Cardiolipin Biosynthesis CL(14:0/18:0/20:5(5Z,8Z,11Z,14Z,17Z)/18:0) (SMP0200713)

Organism: Homo sapiens
Category: Metabolic

Summary:
Cardiolipin (CL) is an important component of the inner mitochondrial membrane where it constitutes about 20% of the total lipid composition. It is essential for the optimal function of numerous enzymes that are involved in mitochondrial energy metabolism (Wikipedia). Cardiolipin biosynthesis occurs mainly in the mitochondria, but there also exists an alternative synthesis route for CDP-diacylglycerol that takes place in the endoplasmic reticulum. This second route may supplement this pathway. All membrane-localized enzymes are coloured dark green in the image. First, dihydroxyacetone phosphate (or glycerone phosphate) from glycolysis is used by the cytosolic enzyme glycerol-3-phosphate dehydrogenase [NAD(+)] to synthesize sn-glycerol 3-phosphate. Second, the mitochondrial outer membrane enzyme glycerol-3-phosphate acyltransferase esterifies an acyl-group to the sn-1 position of sn-glycerol 3-phosphate to form 1-acyl-sn-glycerol 3-phosphate (lysophosphatidic acid or LPA). Third, the enzyme 1-acyl-sn-glycerol-3-phosphate acyltransferase converts LPA into phosphatidic acid (PA or 1,2-diacyl-sn-glycerol 3-phosphate) by esterifying an acyl-group to the sn-2 position of the glycerol backbone. PA is then transferred to the inner mitochondrial membrane to continue cardiolipin synthesis. Fourth, magnesium-dependent phosphatidate cytidylyltransferase catalyzes the conversion of PA into CDP-diacylglycerol. Fifth, CDP-diacylglycerol--glycerol-3-phosphate 3-phosphatidyltransferase synthesizes phosphatidylglycerophosphate (PGP). Sixth, phosphatidylglycerophosphatase and protein-tyrosine phosphatase dephosphorylates PGP to form phosphatidylglycerol (PG). Last, cardiolipin synthase catalyzes the synthesis of cardiolipin by transferring a phosphatidyl group from a second CDP-diacylglycerol to PG. It requires a divalent metal cation cofactor.

Reactions among these elements:
1. Dihydroxyacetone phosphate + NADH => Glycerol 3-phosphate + NAD; enzyme: Glycerol-3-phosphate dehydrogenase [NAD(+)], cytoplasmic (GPD1)
2. CDP-DG(14:0/18:0) + Glycerol 3-phosphate => PGP(14:0/18:0) + Cytidine monophosphate; enzyme: CDP-diacylglycerol--glycerol-3-phosphate 3-phosphatidyltransferase, mitochondrial
3. Tetradecanoyl-CoA  + Glycerol 3-phosphate => Coenzyme A + LysoPA(14:0/0:0); enzyme: Glycerol-3-phosphate acyltransferase (GPAM), glycerol-3-phosphate acyltransferase
4. LysoPA(14:0/0:0) + Stearoyl-CoA => Coenzyme A + PA(14:0/18:0); enzyme: 1-Acyl-sn-glycerol-3-phosphate acyltransferase epsilon

Proteins:
Glycerol-3-phosphate dehydrogenase [NAD(+)], cytoplasmic (GPD1, P21695); 1-Acyl-sn-glycerol-3-phosphate acyltransferase epsilon (AGPAT5, Q9NUQ2); Phosphatidate cytidylyltransferase 2 (CDS2, O95674); CDP-diacylglycerol--glycerol-3-phosphate 3-phosphatidyltransferase, mitochondrial (PGS1, Q32NB8); Phosphatidylglycerophosphatase and protein-tyrosine phosphatase 1 (PTPMT1, Q8WUK0); Cardiolipin synthase (CRLS1, Q9UJA2); Glycerol-3-phosphate acyltransferase

Genes in the diagram:
GPAM

Metabolites:
CDP-DG(14:0/18:0); Coenzyme A; Cytidine monophosphate; Cytidine triphosphate; Dihydroxyacetone phosphate; Glycerol 3-phosphate; Hydrogen Ion; LysoPA(14:0/0:0); NAD; NADH; PA(14:0/18:0); PG(16:0/16:0); PGP(14:0/18:0); Phosphate; Pyrophosphate; Stearoyl-CoA; Tetradecanoyl-CoA ; Water

References:
PMID 16678169, PMID 21173190, PMID 22409430, PMID 16460752, PMID 24549054, PMID 7772607, PMID 14702039, PMID 17974005